# Biosynthesis of cofactors - Streptomyces koelreuteriae (part 2 of 2)
KEGG pathway skg01240
Organism: Streptomyces koelreuteriae (Prokaryotes > Bacteria > Actinomycetota > Streptomyces)
The steps and any description are KEGG's general ones. This genome's genes are matched to them by orthology.

## Thiamine biosynthesis, prokaryotes, AIR (+ DXP/glycine) => TMP/TPP (module M00895, partly present)
(2) Adenylyl-[sulfur-carrier protein] => Thiocarboxy-[sulfur-carrier protein]. Reaction R07461. No gene is listed for this step.
(3) New starting compound: Glycine => Iminoglycine. Glycine + Oxygen <=> Iminoglycine + Hydrogen peroxide (R07463, EC 1.4.3.19). Catalysed by glycine oxidase: thiO (KJK29_28365).
(4) 1-Deoxy-D-xylulose 5-phosphate + Iminoglycine + Thiocarboxy-[sulfur-carrier protein] => 2-[(2R,5Z)-2-Carboxy-4-methylthiazol-5(2H)-ylidene]ethyl phosphate. 1-Deoxy-D-xylulose 5-phosphate + Iminoglycine + Thiocarboxy-[sulfur-carrier protein] <=> 2-[(2R,5Z)-2-Carboxy-4-methylthiazol-5(2H)-ylidene]ethyl phosphate + Sulfur-carrier protein + 2 H2O (R10247, EC 2.8.1.10). Catalysed by thiazole synthase: KJK29_28355.
(5) 2-[(2R,5Z)-2-Carboxy-4-methylthiazol-5(2H)-ylidene]ethyl phosphate => 2-(2-Carboxy-4-methylthiazol-5-yl)ethyl phosphate. Reaction R09977. No gene is listed for this step.
(6) New starting compound: Aminoimidazole ribotide => 4-Amino-2-methyl-5-(phosphooxymethyl)pyrimidine. Aminoimidazole ribotide + S-Adenosyl-L-methionine <=> 4-Amino-2-methyl-5-(phosphooxymethyl)pyrimidine + 5'-Deoxyadenosine + L-Methionine + Formate + CO (R03472, EC 4.1.99.17). Catalysed by phosphomethylpyrimidine synthase: thiC (KJK29_18965).
(7) 4-Amino-2-methyl-5-(phosphooxymethyl)pyrimidine => 4-Amino-5-hydroxymethyl-2-methylpyrimidine diphosphate. ATP + 4-Amino-2-methyl-5-(phosphooxymethyl)pyrimidine <=> ADP + 4-Amino-5-hydroxymethyl-2-methylpyrimidine diphosphate (R04509, EC 2.7.4.7). Catalysed by hydroxymethylpyrimidine/phosphomethylpyrimidine kinase: thiD (KJK29_09760).
(8) 4-Amino-5-hydroxymethyl-2-methylpyrimidine diphosphate + 2-(2-Carboxy-4-methylthiazol-5-yl)ethyl phosphate => Thiamin monophosphate. 4-Amino-5-hydroxymethyl-2-methylpyrimidine diphosphate + 2-(2-Carboxy-4-methylthiazol-5-yl)ethyl phosphate <=> Thiamin monophosphate + Diphosphate + CO2 (R10712, EC 2.5.1.3). Catalysed by thiamine-phosphate pyrophosphorylase: thiE (KJK29_28385).
(9) Thiamin monophosphate => Thiamin diphosphate. ATP + Thiamin monophosphate <=> ADP + Thiamin diphosphate (R00617, EC 2.7.4.16). Catalysed by thiamine-monophosphate kinase: KJK29_09765.

## Riboflavin biosynthesis, plants and bacteria, GTP => riboflavin/FMN/FAD (module M00125, partly present)
(1) GTP => 2,5-Diamino-6-(5-phospho-D-ribosylamino)pyrimidin-4(3H)-one. GTP + 4 H2O <=> Formate + 2,5-Diamino-6-(5-phospho-D-ribosylamino)pyrimidin-4(3H)-one + 2 Orthophosphate (R00425, EC 3.5.4.25). Catalysed by GTP cyclohydrolase II: ribA (KJK29_04870), KJK29_19875; 3,4-dihydroxy 2-butanone 4-phosphate synthase / GTP cyclohydrolase II: KJK29_32165.
(2) 2,5-Diamino-6-(5-phospho-D-ribosylamino)pyrimidin-4(3H)-one => 5-Amino-6-(5'-phosphoribosylamino)uracil. Reaction R03459. No gene is listed for this step.
(3) 5-Amino-6-(5'-phosphoribosylamino)uracil => 5-Amino-6-(5'-phospho-D-ribitylamino)uracil. Reaction R03458. No gene is listed for this step.
(4) 5-Amino-6-(5'-phospho-D-ribitylamino)uracil => 5-Amino-6-(1-D-ribitylamino)uracil. Reaction R07280. No gene is listed for this step.
(5) New starting compound: D-Ribulose 5-phosphate => L-3,4-Dihydroxybutan-2-one 4-phosphate. D-Ribulose 5-phosphate <=> L-3,4-Dihydroxybutan-2-one 4-phosphate + Formate (R07281, EC 4.1.99.12). Catalysed by 3,4-dihydroxy 2-butanone 4-phosphate synthase / GTP cyclohydrolase II: KJK29_32165.
(6) 5-Amino-6-(1-D-ribitylamino)uracil + L-3,4-Dihydroxybutan-2-one 4-phosphate => 6,7-Dimethyl-8-(D-ribityl)lumazine. 5-Amino-6-(1-D-ribitylamino)uracil + L-3,4-Dihydroxybutan-2-one 4-phosphate <=> 6,7-Dimethyl-8-(D-ribityl)lumazine + 2 H2O + Orthophosphate (R04457, EC 2.5.1.78). Catalysed by 6,7-dimethyl-8-ribityllumazine synthase: ribH (KJK29_32170).
(7) 6,7-Dimethyl-8-(D-ribityl)lumazine => Riboflavin. 2 6,7-Dimethyl-8-(D-ribityl)lumazine <=> Riboflavin + 5-Amino-6-(1-D-ribitylamino)uracil (R00066, EC 2.5.1.9). Catalysed by riboflavin synthase: KJK29_32155.
(8) Riboflavin => FMN. ATP + Riboflavin <=> ADP + FMN (R00549, EC 2.7.1.26). Catalysed by riboflavin kinase / FMN adenylyltransferase: KJK29_09085.
(9) FMN => FAD. ATP + FMN <=> Diphosphate + FAD (R00161, EC 2.7.7.2). Catalysed by riboflavin kinase / FMN adenylyltransferase: KJK29_09085.

## De novo pyrimidine biosynthesis, glutamine (+ PRPP) => UMP (module M00051, partly present)
(1) L-Glutamine => Carbamoyl phosphate. 2 ATP + L-Glutamine + HCO3- + H2O <=> 2 ADP + Orthophosphate + L-Glutamate + Carbamoyl phosphate (R00575, EC 6.3.5.5). Catalysed by carbamoyl-phosphate synthase large subunit: carB (KJK29_32005); carbamoyl-phosphate synthase small subunit: carA (KJK29_32000).
(2) Carbamoyl phosphate => N-Carbamoyl-L-aspartate. Carbamoyl phosphate + L-Aspartate <=> Orthophosphate + N-Carbamoyl-L-aspartate (R01397, EC 2.1.3.2). Catalysed by aspartate carbamoyltransferase catalytic subunit: KJK29_31985.
(3) N-Carbamoyl-L-aspartate => (S)-Dihydroorotate. (S)-Dihydroorotate + H2O <=> N-Carbamoyl-L-aspartate (R01993, EC 3.5.2.3). Catalysed by dihydroorotase: KJK29_31990.
(4) (S)-Dihydroorotate => Orotate. (S)-Dihydroorotate + Quinone <=> Orotate + Hydroquinone (R01868, EC 1.3.5.2). Catalysed by dihydroorotate dehydrogenase: KJK29_32010.
(5) Orotate + 5-Phospho-alpha-D-ribose 1-diphosphate => Orotidine 5'-phosphate. Orotidine 5'-phosphate + Diphosphate <=> Orotate + 5-Phospho-alpha-D-ribose 1-diphosphate (R01870, EC 2.4.2.10). Catalysed by orotate phosphoribosyltransferase: KJK29_16910.
(6) Orotidine 5'-phosphate => UMP. Orotidine 5'-phosphate <=> UMP + CO2 (R00965, EC 4.1.1.23). Catalysed by orotidine-5'-phosphate decarboxylase: pyrF (KJK29_32015).

## NAD biosynthesis, tryptophan => quinolinate => NAD (module M00912, partly present)
(1) L-Tryptophan => L-Formylkynurenine. L-Tryptophan + Oxygen <=> L-Formylkynurenine (R00678, EC 1.13.11.11). Catalysed by tryptophan 2,3-dioxygenase: KJK29_16890.
(2) L-Formylkynurenine => L-Kynurenine. Reaction R01959. No gene is listed for this step.
(3) L-Kynurenine => 3-Hydroxy-L-kynurenine. Reaction R01960. No gene is listed for this step.
(4) 3-Hydroxy-L-kynurenine => 3-Hydroxyanthranilate. 3-Hydroxy-L-kynurenine + H2O <=> 3-Hydroxyanthranilate + L-Alanine (R02668, EC 3.7.1.3). Catalysed by kynureninase: kynU (KJK29_16885).
(5) 3-Hydroxyanthranilate => 2-Amino-3-carboxymuconate semialdehyde. Reaction R02665. No gene is listed for this step.
(6) 2-Amino-3-carboxymuconate semialdehyde => Quinolinate. Quinolinate + H2O <=> 2-Amino-3-carboxymuconate semialdehyde (R04293). Non-enzymatic.
(7) Quinolinate => Nicotinate D-ribonucleotide. Reaction R03348 (KJK29_15805), as in step 3 of module M00115.
(8) Nicotinate D-ribonucleotide => Deamino-NAD+. Reaction R03005 (nadD), as in step 4 of module M00115.
(9) Deamino-NAD+ => NAD+. Reaction R00257 (KJK29_27590), as in step 5 of module M00115.

## Ascorbate biosynthesis, animals, glucose-1P => ascorbate (module M00129, partly present)
(1) D-Glucose 1-phosphate => UDP-glucose. UTP + D-Glucose 1-phosphate <=> Diphosphate + UDP-glucose (R00289, EC 2.7.7.9). Catalysed by UTP--glucose-1-phosphate uridylyltransferase: galU (KJK29_22050), galU (KJK29_32830).
(2) UDP-glucose => UDP-glucuronate. UDP-glucose + H2O + 2 NAD+ <=> UDP-glucuronate + 2 NADH + 2 H+ (R00286, EC 1.1.1.22). Catalysed by UDPglucose 6-dehydrogenase: KJK29_02570, KJK29_22755.
(3) UDP-glucuronate => beta-D-Glucuronoside. Reaction R01383. No gene is listed for this step.
(4) beta-D-Glucuronoside => D-Glucuronate. H2O + beta-D-Glucuronoside <=> D-Glucuronate + Alcohol (R01478, EC 3.2.1.31). Catalysed by beta-glucuronidase: KJK29_33765.
(5) D-Glucuronate => L-Gulonate. Reaction R01481. No gene is listed for this step.
(6) L-Gulonate => L-Gulono-1,4-lactone. L-Gulono-1,4-lactone + H2O <=> L-Gulonate (R02933, EC 3.1.1.17). Catalysed by gluconolactonase: KJK29_21550.
(7) L-Gulono-1,4-lactone => Ascorbate. Reaction R03184 then R00647 or R10053. No gene is listed for this step.

## Molybdenum cofactor biosynthesis, GTP => molybdenum cofactor (module M00880, partly present)
(1) GTP => (8S)-3',8-Cyclo-7,8-dihydroguanosine 5'-triphosphate. GTP + S-Adenosyl-L-methionine + Reduced acceptor <=> (8S)-3',8-Cyclo-7,8-dihydroguanosine 5'-triphosphate + 5'-Deoxyadenosine + L-Methionine + Acceptor (R09394, EC 4.1.99.22). Catalysed by GTP 3',8-cyclase: KJK29_19795, moaA (KJK29_30125).
(2) (8S)-3',8-Cyclo-7,8-dihydroguanosine 5'-triphosphate => Precursor Z. (8S)-3',8-Cyclo-7,8-dihydroguanosine 5'-triphosphate + H2O <=> Precursor Z + Diphosphate (R11372, EC 4.6.1.17). Catalysed by cyclic pyranopterin monophosphate synthase: moaC (KJK29_22060).
(3) Precursor Z => Molybdopterin. Precursor Z + 2 Thiocarboxy-[sulfur-carrier protein] <=> Molybdopterin + 2 Sulfur-carrier protein (R09395, EC 2.8.1.12). Catalysed by molybdopterin synthase catalytic subunit: KJK29_11595.
(4) Molybdopterin => Adenylated molybdopterin. Reaction R09726. No gene is listed for this step.
(5) Adenylated molybdopterin => Molybdoenzyme molybdenum cofactor. Adenylated molybdopterin + Molybdate <=> Molybdoenzyme molybdenum cofactor + AMP + H2O (R09735, EC 2.10.1.1). Catalysed by molybdopterin molybdotransferase: KJK29_18380, KJK29_22055.

## C1-unit interconversion, prokaryotes (module M00140, partly present)
(1) Tetrahydrofolate => 5,10-Methylenetetrahydrofolate. 5,10-Methylenetetrahydrofolate + Glycine + H2O <=> Tetrahydrofolate + L-Serine (R00945, EC 2.1.2.1). Catalysed by glycine hydroxymethyltransferase: KJK29_10325, KJK29_10960, KJK29_13320, KJK29_34360.
(2) 5,10-Methylenetetrahydrofolate <=> 5,10-Methenyltetrahydrofolate. 5,10-Methylenetetrahydrofolate + NADP+ <=> 5,10-Methenyltetrahydrofolate + NADPH (R01220, EC 1.5.1.5). Catalysed by methylenetetrahydrofolate dehydrogenase (NADP+) / methenyltetrahydrofolate cyclohydrolase: KJK29_13440.
(3) 5,10-Methenyltetrahydrofolate <=> 10-Formyltetrahydrofolate. 5,10-Methenyltetrahydrofolate + H2O <=> 10-Formyltetrahydrofolate + H+ (R01655, EC 3.5.4.9). Catalysed by methylenetetrahydrofolate dehydrogenase (NADP+) / methenyltetrahydrofolate cyclohydrolase: KJK29_13440.
(4) 10-Formyltetrahydrofolate => Tetrahydrofolate. Reaction R00943. No gene is listed for this step.

## Further reactions
* (1R,6R)-6-Hydroxy-2-succinylcyclohexa-2,4-diene-1-carboxylate => 2-Succinylbenzoate. 2-Succinylbenzoate + H2O <=> (1R,6R)-6-Hydroxy-2-succinylcyclohexa-2,4-diene-1-carboxylate (R04031, EC 4.2.1.113). Catalysed by o-succinylbenzoate synthase: menC (KJK29_03710).
* Malonyl-[acp] methyl ester => 3-Ketoglutaryl-[acp] methyl ester. Malonyl-[acp] methyl ester + Malonyl-[acyl-carrier protein] <=> 3-Ketoglutaryl-[acp] methyl ester + CO2 + Acyl-carrier protein (R10115, EC 2.3.1.179). Catalysed by 3-oxoacyl-[acyl-carrier-protein] synthase II: KJK29_02990, fabF (KJK29_26685).
* 3-Ketoglutaryl-[acp] methyl ester => 3-Hydroxyglutaryl-[acp] methyl ester. 3-Ketoglutaryl-[acp] methyl ester + NADPH + H+ <=> 3-Hydroxyglutaryl-[acp] methyl ester + NADP+ (R10116, EC 1.1.1.100). Catalysed by 3-oxoacyl-[acyl-carrier protein] reductase: fabG (KJK29_02960), KJK29_05960, KJK29_08915, KJK29_13075, KJK29_15165, KJK29_17420, KJK29_30045, fabG (KJK29_30160), fabG (KJK29_32720).
* Glutaryl-[acp] methyl ester => 3-Ketopimeloyl-[acp] methyl ester. Glutaryl-[acp] methyl ester + Malonyl-[acyl-carrier protein] <=> 3-Ketopimeloyl-[acp] methyl ester + CO2 + Acyl-carrier protein (R10119, EC 2.3.1.179). Catalysed by 3-oxoacyl-[acyl-carrier-protein] synthase II: KJK29_02990, fabF.
* 3-Ketopimeloyl-[acp] methyl ester => 3-Hydroxypimeloyl-[acp] methyl ester. 3-Ketopimeloyl-[acp] methyl ester + NADPH + H+ <=> 3-Hydroxypimeloyl-[acp] methyl ester + NADP+ (R10120, EC 1.1.1.100). Catalysed by 3-oxoacyl-[acyl-carrier protein] reductase: fabG, KJK29_05960, KJK29_08915, KJK29_13075, KJK29_15165, KJK29_17420, KJK29_30045.
* Demethylmenaquinol => Menaquinol. Demethylmenaquinol + S-Adenosyl-L-methionine <=> Menaquinol + S-Adenosyl-L-homocysteine (R09736, EC 2.1.1.163). Catalysed by demethylmenaquinone methyltransferase / 2-methoxy-6-polyprenyl-1,4-benzoquinol methylase: KJK29_14820.
* 4-Hydroxybenzoate + all-trans-Polyprenyl diphosphate => 4-Hydroxy-3-polyprenylbenzoate. all-trans-Polyprenyl diphosphate + 4-Hydroxybenzoate <=> 4-Hydroxy-3-polyprenylbenzoate + Diphosphate (R05000, EC 2.5.1.39). Catalysed by 4-hydroxybenzoate polyprenyltransferase: KJK29_15215.
* 4-Hydroxy-3-polyprenylbenzoate => 2-Polyprenylphenol. 2-Polyprenylphenol + CO2 <=> 4-Hydroxy-3-polyprenylbenzoate (R04985, EC 4.1.1.98). Catalysed by 4-hydroxy-3-polyprenylbenzoate decarboxylase: KJK29_15220; flavin prenyltransferase: KJK29_15205.
* 2-Methoxy-6-all-trans-polyprenyl-1,4-benzoquinol => 5-Methoxy-2-methyl-3-(all-trans-polyprenyl)benzene-1,4-diol. S-Adenosyl-L-methionine + 2-Methoxy-6-all-trans-polyprenyl-1,4-benzoquinol <=> S-Adenosyl-L-homocysteine + 5-Methoxy-2-methyl-3-(all-trans-polyprenyl)benzene-1,4-diol (R09737, EC 2.1.1.201). Catalysed by demethylmenaquinone methyltransferase / 2-methoxy-6-polyprenyl-1,4-benzoquinol methylase: KJK29_14820.
* D-Fructose 6-phosphate => D-Mannose 6-phosphate. D-Mannose 6-phosphate <=> D-Fructose 6-phosphate (R00772, EC 5.3.1.8). Catalysed by mannose-6-phosphate isomerase: manA (KJK29_22895).
* D-Mannose 1-phosphate => GDP-mannose. GTP + D-Mannose 1-phosphate <=> Diphosphate + GDP-mannose (R00885, EC 2.7.7.13). Catalysed by mannose-1-phosphate guanylyltransferase: KJK29_22825.
* 7,8-Dihydroneopterin => 6-(Hydroxymethyl)-7,8-dihydropterin. 7,8-Dihydroneopterin <=> Glycolaldehyde + 6-(Hydroxymethyl)-7,8-dihydropterin (R03504, EC 4.1.2.25). Catalysed by 7,8-dihydroneopterin aldolase/epimerase/oxygenase: folB (KJK29_15895).
* 6-(Hydroxymethyl)-7,8-dihydropterin => Dihydropteroate. 6-(Hydroxymethyl)-7,8-dihydropterin + 4-Aminobenzoate <=> Dihydropteroate + H2O (R03066, EC 2.5.1.15). Catalysed by dihydropteroate synthase: folP (KJK29_11925), folP (KJK29_15885).
* 6-Hydroxymethyl-7,8-dihydropterin diphosphate => Dihydropteroate. 6-Hydroxymethyl-7,8-dihydropterin diphosphate + 4-Aminobenzoate <=> Diphosphate + Dihydropteroate (R03067, EC 2.5.1.15). Catalysed by dihydropteroate synthase: folP.
* Dihydropteroate => Dihydrofolate. ATP + Dihydropteroate + L-Glutamate <=> ADP + Orthophosphate + Dihydrofolate (R02237, EC 6.3.2.12, 6.3.2.17). Catalysed by dihydrofolate synthase / folylpolyglutamate synthase: KJK29_25340.
* 2-Oxo-3-hydroxy-4-phosphobutanoate <=> O-Phospho-4-hydroxy-L-threonine. O-Phospho-4-hydroxy-L-threonine + 2-Oxoglutarate <=> 2-Oxo-3-hydroxy-4-phosphobutanoate + L-Glutamate (R05085, EC 2.6.1.52). Catalysed by phosphoserine aminotransferase: KJK29_10355, serC (KJK29_21150).
* Pyridoxine phosphate => Pyridoxal phosphate. Pyridoxine phosphate + Oxygen <=> Hydrogen peroxide + Pyridoxal phosphate (R00278, EC 1.4.3.5). Catalysed by pyridoxamine 5'-phosphate oxidase: pdxH (KJK29_21255), KJK29_21485.
* (2S)-2-Phospholactate => (2S)-Lactyl-2-diphospho-5'-guanosine. (2S)-2-Phospholactate + GTP <=> (2S)-Lactyl-2-diphospho-5'-guanosine + Diphosphate (R09397, EC 2.7.7.68). Catalysed by 2-phospho-L-lactate/phosphoenolpyruvate guanylyltransferase: cofC (KJK29_09795).
* (2S)-Lactyl-2-diphospho-5'-guanosine + 7,8-Didemethyl-8-hydroxy-5-deazariboflavin => Coenzyme F420-0. 7,8-Didemethyl-8-hydroxy-5-deazariboflavin + (2S)-Lactyl-2-diphospho-5'-guanosine <=> Coenzyme F420-0 + GMP (R09398, EC 2.7.8.28). Catalysed by LPPG:FO 2-phospho-L-lactate transferase: KJK29_22840.
* (2R)-O-Phospho-3-sulfolactate => (2R)-3-Sulfolactate. (2R)-O-Phospho-3-sulfolactate + H2O <=> (2R)-3-Sulfolactate + Orthophosphate (R05789, EC 3.1.3.71). Catalysed by 2-phosphosulfolactate phosphatase: KJK29_29655.
* 3-Aminopropanal => beta-Alanine. 3-Aminopropanal + NAD+ + H2O <=> beta-Alanine + NADH + H+ (R00904, EC 1.2.1.3). Catalysed by aldehyde dehydrogenase (NAD+): KJK29_12810, KJK29_16235, KJK29_27105, KJK29_30750, KJK29_36535.
* 8-Amino-7-(carboxyamino)nonanoate => Dethiobiotin. 8-Amino-7-(carboxyamino)nonanoate + ATP <=> Dethiobiotin + ADP + Orthophosphate (R12934, EC 6.3.3.3). Catalysed by dethiobiotin synthetase: bioD.
* L-Glutamate => gamma-L-Glutamyl-L-cysteine. ATP + L-Glutamate + L-Cysteine <=> ADP + Orthophosphate + gamma-L-Glutamyl-L-cysteine (R00894, EC 6.3.2.2). Catalysed by glutamate---cysteine ligase: egtA (KJK29_03090).
* D-Ribose 5-phosphate + D-Glyceraldehyde 3-phosphate + L-Glutamine => Pyridoxal phosphate. D-Ribose 5-phosphate + D-Glyceraldehyde 3-phosphate + L-Glutamine <=> Pyridoxal phosphate + L-Glutamate + 3 H2O + Orthophosphate (R10089, EC 4.3.3.6). Catalysed by pyridoxal 5'-phosphate synthase pdxS subunit: pdxS (KJK29_31795); pyridoxal 5'-phosphate synthase pdxT subunit: pdxT (KJK29_31800).
* 7,8-Dihydroneopterin 3'-triphosphate => 7,8-Dihydroneopterin. 7,8-Dihydroneopterin 3'-triphosphate + 3 H2O <=> 7,8-Dihydroneopterin + 3 Orthophosphate (R04620, EC 3.1.3.1). Catalysed by alkaline phosphatase D: KJK29_25450, KJK29_28580, KJK29_32970, KJK29_38270.
* Chorismate => 4-Amino-4-deoxychorismate. Chorismate + L-Glutamine <=> 4-Amino-4-deoxychorismate + L-Glutamate (R01716, EC 2.6.1.85). Catalysed by para-aminobenzoate synthetase component II: KJK29_18575; para-aminobenzoate synthetase component I: KJK29_31630; para-aminobenzoate synthetase: pabB (KJK29_13345).
* Phylloquinone => Phylloquinol. Phylloquinone + NADH + H+ <=> Phylloquinol + NAD+ (R03816, EC 1.6.5.2). Catalysed by NAD(P)H dehydrogenase (quinone): KJK29_14560.
* Heme => Heme O. Heme + H2O + trans,trans-Farnesyl diphosphate <=> Heme O + Diphosphate (R07411, EC 2.5.1.141). Catalysed by heme o synthase: KJK29_29460.
* Heme O => Heme A. Heme O + H2O + 2 Acceptor <=> Heme A + 2 Reduced acceptor (R07412, EC 1.17.99.9). Catalysed by heme a synthase: KJK29_29475.
* GTP => 7,8-Dihydroneopterin 3'-triphosphate. GTP + H2O <=> 7,8-Dihydroneopterin 3'-triphosphate + Formate (R00424, EC 3.5.4.16). Catalysed by GTP cyclohydrolase IA: folE (KJK29_15910).
* 4-Methyl-5-(2-phosphooxyethyl)thiazole + 4-Amino-5-hydroxymethyl-2-methylpyrimidine diphosphate => Thiamin monophosphate. 4-Amino-5-hydroxymethyl-2-methylpyrimidine diphosphate + 4-Methyl-5-(2-phosphooxyethyl)thiazole <=> Diphosphate + Thiamin monophosphate (R03223, EC 2.5.1.3). Catalysed by thiamine-phosphate pyrophosphorylase: thiE.
* Menaquinone => Menaquinol. Menaquinone + H+ + NADH <=> Menaquinol + NAD+ (R02964, EC 1.6.5.2). Catalysed by NAD(P)H dehydrogenase (quinone): KJK29_14560.
* NAD+ => NADP+. ATP + NAD+ <=> ADP + NADP+ (R00104, EC 2.7.1.23). Catalysed by NAD+ kinase: KJK29_30345.
* Tetrahydrofolate <=> THF-L-glutamate. ATP + Tetrahydrofolate + L-Glutamate <=> ADP + Orthophosphate + THF-L-glutamate (R00942, EC 6.3.2.17). Catalysed by dihydrofolate synthase / folylpolyglutamate synthase: KJK29_25340.
* 4-Amino-5-hydroxymethyl-2-methylpyrimidine => 4-Amino-2-methyl-5-(phosphooxymethyl)pyrimidine. ATP + 4-Amino-5-hydroxymethyl-2-methylpyrimidine <=> ADP + 4-Amino-2-methyl-5-(phosphooxymethyl)pyrimidine (R03471, EC 2.7.1.49). Catalysed by hydroxymethylpyrimidine/phosphomethylpyrimidine kinase: thiD.
* Enzyme N6-(dihydrolipoyl)lysine <=> Enzyme N6-(lipoyl)lysine. Enzyme N6-(dihydrolipoyl)lysine + NAD+ <=> Enzyme N6-(lipoyl)lysine + NADH + H+ (R07618, EC 1.8.1.4). Catalysed by dihydrolipoyl dehydrogenase: lpdA (KJK29_27945).
* L-Methionine => S-Adenosyl-L-methionine. Orthophosphate + Diphosphate + S-Adenosyl-L-methionine <=> ATP + L-Methionine + H2O (R00177, EC 2.5.1.6). Catalysed by S-adenosylmethionine synthetase: metK (KJK29_32040).
* Nicotinamide => Nicotinate. Nicotinamide + H2O <=> Nicotinate + Ammonia (R01268, EC 3.5.1.19). Catalysed by nicotinamidase/pyrazinamidase: KJK29_23455.
* Nicotinate => Nicotinate D-ribonucleotide. Nicotinate D-ribonucleotide + Diphosphate + ADP + Orthophosphate <=> Nicotinate + 5-Phospho-alpha-D-ribose 1-diphosphate + ATP + H2O + H+ (R01724, EC 6.3.4.21). Catalysed by nicotinate phosphoribosyltransferase: KJK29_23460.
* Cob(I)alamin => Cobamide coenzyme. ATP + Cob(I)alamin <=> Triphosphate + Cobamide coenzyme (R01492, EC 2.5.1.17). Catalysed by cob(I)alamin adenosyltransferase: KJK29_10875; cob(I)alamin adenosyltransferase: cobO.
* 3-(4-Hydroxyphenyl)pyruvate => Homogentisate. 3-(4-Hydroxyphenyl)pyruvate + Oxygen <=> Homogentisate + CO2 (R02521, EC 1.13.11.27). Catalysed by 4-hydroxyphenylpyruvate dioxygenase: hppD (KJK29_23410).
* L-Cysteine => [Enzyme]-S-sulfanylcysteine. [Enzyme]-cysteine + L-Cysteine <=> [Enzyme]-S-sulfanylcysteine + L-Alanine (R07460, EC 2.8.1.7). Catalysed by cysteine desulfurase: KJK29_10245, dndA (KJK29_16330), KJK29_28105.
* THF-polyglutamate <=> THF-polyglutamate. ATP + THF-polyglutamate(n) + L-Glutamate <=> ADP + Orthophosphate + THF-polyglutamate(n+1) (R04241, EC 6.3.2.17). Catalysed by dihydrofolate synthase / folylpolyglutamate synthase: KJK29_25340.

## Other genes on the map
* folK (KJK29_15900): 2-amino-4-hydroxy-6-hydroxymethyldihydropteridine diphosphokinase [K00950; EC 2.7.6.3]

## Modules complete in this genome
* Adenine ribonucleotide biosynthesis, IMP => ADP,ATP (M00049)
* Pyrimidine ribonucleotide biosynthesis, UMP => UDP/UTP,CDP/CTP (M00052)
* NAD biosynthesis, aspartate => quinolinate => NAD (M00115)
* Pantothenate biosynthesis, valine/L-aspartate => pantothenate (M00119)
* Coenzyme A biosynthesis, pantothenate => CoA (M00120)
* Cobalamin biosynthesis, cobyrinate a,c-diamide => cobalamin (M00122)
* Biotin biosynthesis, pimeloyl-ACP/CoA => biotin (M00123)
* Siroheme biosynthesis, glutamyl-tRNA => siroheme (M00846)
* Lipoic acid biosynthesis, plants and bacteria, octanoyl-ACP => dihydrolipoyl-E2/H (M00881)
* Heme biosynthesis, bacteria, glutamyl-tRNA => coproporphyrin III => heme (M00926)
* Pyridoxal phosphate biosynthesis, R5P + glyceraldehyde-3P + glutamine => pyridoxal-P (M00916)
* Menaquinone biosynthesis, futalosine pathway (M00930)
